Metabolism of xenobiotics by cytochrome P450 in Mycobacteroides abscessus
Subsystem of 36809.583 (emmamglass/ProbioticsAndWomensHealth), a genome-scale metabolic model of Mycobacteroides abscessus. It holds 22 reactions and 12 genes.
The model file names no subsystems; reactions are grouped by the subsystem or pathway that their identifiers have in BiGG, VMH, KEGG or MetaCyc, so a group may be only a fragment of its pathway.
Gene identifiers with a prefix, such as ppy:PPE_00921, appear to be sequence matches in KEGG and can belong to other species.

- 1,2-Dihydronaphthalene-1,2-diol + NADP → 1,2-Naphthalenediol + NADPH + H+ in the cytosol. 1,2-Dihydronaphthalene-1,2-diol dehydrogenase (EC 1.3.1.20), encoded by ppy:PPE_00921.
- 2,3-Epoxyaflatoxin B1 + GSH ⇌ Aflatoxin B1exo-8,9-epoxide-GSH in the cytosol. glutathione-S-transferase (EC 2.5.1.18), encoded by app:CAP2UW1_3233 or syr:SynRCC307_0797 or rbd:ALSL_1589 or abs:AZOBR_p1130155.
- 2,2-Dichlorooxirane + GSH ⇌ 2-(S-Glutathionyl)acetyl chloride + H+ + Cl- in the cytosol. 1,1-Dichloroethylene-Epoxide:Glutathione S-(Chloroepoxyethyl)Transferase [2-(S-Glutathionyl)Acetyl-Chloride-Forming] (EC 2.5.1.18), encoded by app:CAP2UW1_3233 or syr:SynRCC307_0797 or rbd:ALSL_1589 or abs:AZOBR_p1130155.
- TCE + GSH ⇌ DCVG + H+ + Cl- in the cytosol. Trichloroethene:Glutathione S-(1,2-Dichlorovinyl)Transferase (EC 2.5.1.18), encoded by app:CAP2UW1_3233 or syr:SynRCC307_0797 or rbd:ALSL_1589 or abs:AZOBR_p1130155.
- GSH + 2-(S-Glutathionyl)acetyl chloride ⇌ 2-(S-Glutathionyl)acetyl glutathione + H+ + Cl- in the cytosol. 2-(S-Glutathionyl)Acetyl-Chloride:Glutathione 2-(S-Glutathionyl)Acetyltransferase (EC 2.5.1.18), encoded by app:CAP2UW1_3233 or syr:SynRCC307_0797 or rbd:ALSL_1589 or abs:AZOBR_p1130155.
- Chloroacetyl chloride + GSH ⇌ S-(2-Chloroacetyl)glutathione + H+ + Cl- in the cytosol. Chloroacetyl-Chloride:Glutathione S-Chloroacetyltransferase (EC 2.5.1.18), encoded by app:CAP2UW1_3233 or syr:SynRCC307_0797 or rbd:ALSL_1589 or abs:AZOBR_p1130155.
- 1-Nitronaphthalene-5,6-oxide + GSH ⇌ 1-Nitro-5-hydroxy-6-glutathionyl-5,6-dihydronaphthalene in the cytosol. 1-Nitro-5-Hydroxy-6-Glutathionyl-5,6-Dihydronaphthalene Glutathione-Lyase (Epoxide-Forming) (EC 2.5.1.18), encoded by app:CAP2UW1_3233 or syr:SynRCC307_0797 or rbd:ALSL_1589 or abs:AZOBR_p1130155.
- 1-Nitronaphthalene-7,8-oxide + GSH ⇌ 1-Nitro-7-hydroxy-8-glutathionyl-7,8-dihydronaphthalene in the cytosol. 1-Nitro-7-Hydroxy-8-Glutathionyl-7,8-Dihydronaphthalene Glutathione-Lyase (Epoxide-Forming) (EC 2.5.1.18), encoded by app:CAP2UW1_3233 or syr:SynRCC307_0797 or rbd:ALSL_1589 or abs:AZOBR_p1130155.
- Bromobenzene-2,3-oxide + GSH ⇌ 2,3-Dihydro-2-S-glutathionyl-3-hydroxy bromobenzene in the cytosol. 2,3-Dihydro-2-S-Glutathionyl-3-Hydroxy Bromobenzene Glutathione-Lyase (Epoxide-Forming) (EC 2.5.1.18), encoded by app:CAP2UW1_3233 or syr:SynRCC307_0797 or rbd:ALSL_1589 or abs:AZOBR_p1130155.
- Benzo[a]pyrene-cis-7,8-dihydrodiol + GSH ⇌ 7,8-Dihydro-7-hydroxy-8-S-glutathionyl-benzo[a]pyrene + H2O in the cytosol. 7,8-dihydro-7-hydroxy-8-S-glutathionyl-benzo[a]pyrene hydrolase (EC 2.5.1.18), encoded by app:CAP2UW1_3233 or syr:SynRCC307_0797 or rbd:ALSL_1589 or abs:AZOBR_p1130155.
- (1S,2R)-Naphthalene epoxide + GSH ⇌ (1S)-Hydroxy-(2S)-glutathionyl-1,2-dihydronaphthalene in the cytosol. (1S)-Hydroxy-(2S)-Glutathionyl-1,2-Dihydronaphthalene Glutathione-Lyase (Epoxide-Forming) (EC 2.5.1.18), encoded by app:CAP2UW1_3233 or syr:SynRCC307_0797 or rbd:ALSL_1589 or abs:AZOBR_p1130155.
- 2,2-Dichloroacetaldehyde + GSH ⇌ S-(2,2-Dichloro-1-hydroxy)ethyl glutathione in the cytosol. S-(2,2-Dichloro-1-Hydroxy)Ethyl-Glutathione 2,2-Dichloroacetaldehyde-Lyase (Glutathione-Forming) (EC 2.5.1.18), encoded by app:CAP2UW1_3233 or syr:SynRCC307_0797 or rbd:ALSL_1589 or abs:AZOBR_p1130155.
- Benzo[a]pyrene-4,5-oxide + GSH ⇌ 4,5-Dihydro-4-hydroxy-5-S-glutathionyl-benzo[a]pyrene in the cytosol. 4,5-Dihydro-4-Hydroxy-5-S-Glutathionyl-Benzo[A]Pyrene Glutathione-Lyase (Epoxide-Forming) (EC 2.5.1.18), encoded by app:CAP2UW1_3233 or syr:SynRCC307_0797 or rbd:ALSL_1589 or abs:AZOBR_p1130155.
- 2-Bromoacetaldehyde + GSH ⇌ HBr + S-(Formylmethyl)glutathione + H+ in the cytosol. 2-Bromoacetaldehyde:Glutathione S-(Formylmethyl)Transferase (EC 2.5.1.18), encoded by app:CAP2UW1_3233 or syr:SynRCC307_0797 or rbd:ALSL_1589 or abs:AZOBR_p1130155.
- 1,2-Dibromoethane + GSH ⇌ Glutathione episulfonium ion + H+ + 2 HBr in the cytosol. 1,2-Dibromoethane:Glutathione Ethylenetransferase (EC 2.5.1.18), encoded by app:CAP2UW1_3233 or syr:SynRCC307_0797 or rbd:ALSL_1589 or abs:AZOBR_p1130155.
- GSH + (1S,2R)-Naphthalene epoxide ⇌ (1R)-Glutathionyl-(2R)-hydroxy-1,2-dihydronaphthalene in the cytosol. (1R)-Glutathionyl-(2R)-Hydroxy-1,2-Dihydronaphthalene Glutathione-Lyase (Epoxide-Forming) (EC 2.5.1.18), encoded by app:CAP2UW1_3233 or syr:SynRCC307_0797 or rbd:ALSL_1589 or abs:AZOBR_p1130155.
- Bromobenzene-3,4-oxide + GSH ⇌ 3,4-Dihydro-3-hydroxy-4-S-glutathionyl bromobenzene in the cytosol. 3,4-Dihydro-3-Hydroxy-4-S-Glutathionyl Bromobenzene Glutathione-Lyase (Epoxide-Forming) (EC 2.5.1.18), encoded by app:CAP2UW1_3233 or syr:SynRCC307_0797 or rbd:ALSL_1589 or abs:AZOBR_p1130155.
- GSH + 1-Nitronaphthalene-5,6-oxide ⇌ 1-Nitro-5-glutathionyl-6-hydroxy-5,6-dihydronaphthalene in the cytosol. 1-Nitro-5-Glutathionyl-6-Hydroxy-5,6-Dihydronaphthalene Glutathione-Lyase (Epoxide-Forming) (EC 2.5.1.18), encoded by app:CAP2UW1_3233 or syr:SynRCC307_0797 or rbd:ALSL_1589 or abs:AZOBR_p1130155.
- (1R,2S)-Naphthalene epoxide + GSH ⇌ (1R)-Hydroxy-(2R)-glutathionyl-1,2-dihydronaphthalene in the cytosol. (1R)-Hydroxy-(2R)-Glutathionyl-1,2-Dihydronaphthalene Glutathione-Lyase (Epoxide-Forming) (EC 2.5.1.18), encoded by app:CAP2UW1_3233 or syr:SynRCC307_0797 or rbd:ALSL_1589 or abs:AZOBR_p1130155.
- GSH + 1-Nitronaphthalene-7,8-oxide ⇌ 1-Nitro-7-glutathionyl-8-hydroxy-7,8-dihydronaphthalene in the cytosol. 1-Nitro-7-Glutathionyl-8-Hydroxy-7,8-Dihydronaphthalene Glutathione-Lyase (Epoxide-Forming) (EC 2.5.1.18), encoded by app:CAP2UW1_3233 or syr:SynRCC307_0797 or rbd:ALSL_1589 or abs:AZOBR_p1130155.
- Chloral hydrate + NAD → Trichloroacetate + NADH + 2 H+ in the cytosol. Chloral:NAD(P)+ oxidoreductase (EC 1.2.1.5), encoded by roa:Pd630_LPD05887.
- NADH + H+ + Chloral hydrate ⇌ Trichloroethanol + H2O + NAD in the cytosol. Trichloroethanol:NAD+ oxidoreductase (EC 1.1.1.1), encoded by mmv:MYCMA_2521 or mab:MAB_0983c or mab:MAB_2041c or nfa:NFA_16040 or hya:HY04AAS1_1631 or efa:EF0111.

Genes: ppy:PPE_00921, app:CAP2UW1_3233, syr:SynRCC307_0797, rbd:ALSL_1589, abs:AZOBR_p1130155, roa:Pd630_LPD05887, mmv:MYCMA_2521, mab:MAB_0983c, mab:MAB_2041c, nfa:NFA_16040, hya:HY04AAS1_1631, efa:EF0111